One subsystem of The Consensus Genome-Scale Metabolic Model of Yeast (hongzhonglu/digital_cell_course), a genome-scale metabolic model of Saccharomyces cerevisiae S288C: 186 reactions and 27 genes (part 2 of 2).

96. CL synthase (1-18:0, 2-16:1, 3-16:0, 4-16:1), mitochondrial membrane, EC 2.7.8.41
   CDP-diacylglycerol (1-18:0, 2-16:1) + phosphatidylglycerol (1-16:0, 2-16:1) -> 2 H+ + CMP + cardiolipin (1-18:0, 2-16:1, 3-16:0, 4-16:1)  (mitochondrial membrane)
   Genes: CRD1
   Evidence: PMID 22345606
   Note: model.S(1588,1252) curated (PR #222)

97. CL synthase (1-18:1, 2-16:1, 3-16:0, 4-16:1), mitochondrial membrane, EC 2.7.8.41
   CDP-diacylglycerol (1-18:1, 2-16:1) + phosphatidylglycerol (1-16:0, 2-16:1) -> 2 H+ + CMP + cardiolipin (1-18:1, 2-16:1, 3-16:0, 4-16:1)  (mitochondrial membrane)
   Genes: CRD1
   Evidence: PMID 22345606
   Note: model.S(1588,1258) curated (PR #222)

98. CL (1-18:1, 2-16:1, 3-16:0, 4-16:1) phospholipase (3-position), mitochondrial membrane, EC 3.5.1.-
   H2O + cardiolipin (1-18:1, 2-16:1, 3-16:0, 4-16:1) -> H+ + palmitate + monolysocardiolipin (1-18:1, 2-16:1, 4-16:1)  (mitochondrial membrane)
   Genes: CLD1
   Evidence: PMID 22345606

99. MLCL (2-16:1, 3-16:0, 4-16:1):PC (1-18:1, 2-18:1) acyltransferase, mitochondrial membrane, EC 2.3.1.23
   monolysocardiolipin (2-16:1, 3-16:0, 4-16:1) + phosphatidylcholine (1-18:1, 2-18:1) <-> cardiolipin (1-18:1, 2-16:1, 3-16:0, 4-16:1) + 1-acylglycerophosphocholine (18:1)  (mitochondrial membrane)
   Genes: TAZ1
   Evidence: PMID 22345606

100. MLCL (1-16:0, 2-16:1, 4-16:1):PC (1-18:1, 2-18:1) acyltransferase, mitochondrial membrane, EC 2.3.1.23
   monolysocardiolipin (1-16:0, 2-16:1, 4-16:1) + phosphatidylcholine (1-18:1, 2-18:1) <-> cardiolipin (1-16:0, 2-16:1, 3-18:1, 4-16:1) + 1-acylglycerophosphocholine (18:1)  (mitochondrial membrane)
   Genes: TAZ1
   Evidence: PMID 22345606

101. CL (1-16:0, 2-16:1, 3-18:1, 4-16:1) phospholipase (1-position), mitochondrial membrane, EC 3.5.1.-
   H2O + cardiolipin (1-16:0, 2-16:1, 3-18:1, 4-16:1) -> H+ + palmitate + monolysocardiolipin (2-16:1, 3-18:1, 4-16:1)  (mitochondrial membrane)
   Genes: CLD1
   Evidence: PMID 22345606

102. MLCL (2-16:1, 3-18:1, 4-16:1):PC (1-16:0, 2-16:1) acyltransferase, mitochondrial membrane, EC 2.3.1.23
   monolysocardiolipin (2-16:1, 3-18:1, 4-16:1) + phosphatidylcholine (1-16:0, 2-16:1) <-> cardiolipin (1-16:1, 2-16:1, 3-18:1, 4-16:1) + 1-acylglycerophosphocholine (16:0)  (mitochondrial membrane)
   Genes: TAZ1
   Evidence: PMID 22345606

103. MLCL (1-16:1, 2-16:1, 4-16:1):PC (1-18:0, 2-18:1) acyltransferase, mitochondrial membrane, EC 2.3.1.23
   monolysocardiolipin (1-16:1, 2-16:1, 4-16:1) + phosphatidylcholine (1-18:0, 2-18:1) <-> cardiolipin (1-16:1, 2-16:1, 3-18:1, 4-16:1) + 1-acylglycerophosphocholine (18:0)  (mitochondrial membrane)
   Genes: TAZ1
   Evidence: PMID 22345606

104. MLCL (2-16:1, 3-16:1, 4-18:1):PC (1-18:0, 2-18:1) acyltransferase, mitochondrial membrane, EC 2.3.1.23
   monolysocardiolipin (2-16:1, 3-16:1, 4-18:1) + phosphatidylcholine (1-18:0, 2-18:1) <-> cardiolipin (1-18:1, 2-16:1, 3-16:1, 4-18:1) + 1-acylglycerophosphocholine (18:0)  (mitochondrial membrane)
   Genes: TAZ1
   Evidence: PMID 22345606

105. MLCL (1-18:1, 2-16:1, 4-18:1):PC (1-18:1, 2-16:1) acyltransferase, mitochondrial membrane, EC 2.3.1.23
   monolysocardiolipin (1-18:1, 2-16:1, 4-18:1) + phosphatidylcholine (1-18:1, 2-16:1) <-> cardiolipin (1-18:1, 2-16:1, 3-16:1, 4-18:1) + 1-acylglycerophosphocholine (18:1)  (mitochondrial membrane)
   Genes: TAZ1
   Evidence: PMID 22345606

106. lysoPC acyltransferase (1-18:1, 2-16:1), mitochondrial membrane
   1-acylglycerophosphocholine (18:1) + palmitoleoyl-CoA(4-) -> phosphatidylcholine (1-18:1, 2-16:1) + coenzyme A  (mitochondrial membrane)

107. lysoPC acyltransferase (1-18:1, 2-18:1), mitochondrial membrane
   1-acylglycerophosphocholine (18:1) + oleoyl-CoA -> phosphatidylcholine (1-18:1, 2-18:1) + coenzyme A  (mitochondrial membrane)

108. lysoPC acyltransferase (1-18:0, 2-16:1), mitochondrial membrane
   1-acylglycerophosphocholine (18:0) + palmitoleoyl-CoA(4-) -> phosphatidylcholine (1-18:0, 2-16:1) + coenzyme A  (mitochondrial membrane)

109. lysoPC acyltransferase (1-18:0, 2-18:1), mitochondrial membrane
   1-acylglycerophosphocholine (18:0) + oleoyl-CoA -> phosphatidylcholine (1-18:0, 2-18:1) + coenzyme A  (mitochondrial membrane)

110. lysoPC acyltransferase (1-16:0, 2-16:1), mitochondrial membrane
   1-acylglycerophosphocholine (16:0) + palmitoleoyl-CoA(4-) -> phosphatidylcholine (1-16:0, 2-16:1) + coenzyme A  (mitochondrial membrane)

111. lysoPC acyltransferase (1-16:0, 2-18:1), mitochondrial membrane
   1-acylglycerophosphocholine (16:0) + oleoyl-CoA -> phosphatidylcholine (1-16:0, 2-18:1) + coenzyme A  (mitochondrial membrane)

112. CL synthase (1-16:0, 2-18:1, 3-16:0, 4-16:1), mitochondrial membrane, EC 2.7.8.41
   CDP-diacylglycerol (1-16:0, 2-18:1) + phosphatidylglycerol (1-16:0, 2-16:1) -> 2 H+ + CMP + cardiolipin (1-16:0, 2-18:1, 3-16:0, 4-16:1)  (mitochondrial membrane)
   Genes: CRD1
   Evidence: PMID 22345606
   Note: model.S(1588,1264) curated (PR #222)

113. CL synthase (1-16:1, 2-18:1, 3-16:0, 4-16:1), mitochondrial membrane, EC 2.7.8.41
   CDP-diacylglycerol (1-16:1, 2-18:1) + phosphatidylglycerol (1-16:0, 2-16:1) -> 2 H+ + CMP + cardiolipin (1-16:1, 2-18:1, 3-16:0, 4-16:1)  (mitochondrial membrane)
   Genes: CRD1
   Evidence: PMID 22345606
   Note: model.S(1588,1270) curated (PR #222)

114. PG phospholipase C (1-16:0, 2-16:1), mitochondrial membrane, EC 3.1.4.-
   H2O + phosphatidylglycerol (1-16:0, 2-16:1) -> 2 H+ + glycerol 3-phosphate + diglyceride (1-16:0, 2-16:1)  (mitochondrial membrane)
   Genes: PGC1
   Evidence: PMID 22345606
   Note: model.S(1588,1772) curated (PR #222)

115. PGP phosphatase (1-16:1, 2-16:1), mitochondrial membrane, EC 3.1.3.27
   3-(3-sn-phosphatidyl)-sn-glycerol 1-phosphate (1-16:1, 2-16:1) + H2O -> 2 H+ + phosphate + phosphatidylglycerol (1-16:1, 2-16:1)  (mitochondrial membrane)
   Genes: GEP4
   Evidence: PMID 22345606
   Note: model.S(1588,1235) curated (PR #222)

116. CL synthase (1-16:0, 2-16:1, 3-16:1, 4-16:1), mitochondrial membrane, EC 2.7.8.41
   CDP-diacylglycerol (1-16:0, 2-16:1) + phosphatidylglycerol (1-16:1, 2-16:1) -> 2 H+ + CMP + cardiolipin (1-16:0, 2-16:1, 3-16:1, 4-16:1)  (mitochondrial membrane)
   Genes: CRD1
   Evidence: PMID 22345606
   Note: model.S(1588,1241) curated (PR #222)

117. CL synthase (1-16:1, 2-16:1, 3-16:1, 4-16:1), mitochondrial membrane, EC 2.7.8.41
   CDP-diacylglycerol (1-16:1, 2-16:1) + phosphatidylglycerol (1-16:1, 2-16:1) -> 2 H+ + CMP + cardiolipin (1-16:1, 2-16:1, 3-16:1, 4-16:1)  (mitochondrial membrane)
   Genes: CRD1
   Evidence: PMID 22345606
   Note: model.S(1588,1247) curated (PR #222)

118. CL synthase (1-18:0, 2-16:1, 3-16:1, 4-16:1), mitochondrial membrane, EC 2.7.8.41
   CDP-diacylglycerol (1-18:0, 2-16:1) + phosphatidylglycerol (1-16:1, 2-16:1) -> 2 H+ + CMP + cardiolipin (1-18:0, 2-16:1, 3-16:1, 4-16:1)  (mitochondrial membrane)
   Genes: CRD1
   Evidence: PMID 22345606
   Note: model.S(1588,1253) curated (PR #222)

119. CL (1-18:0, 2-16:1, 3-16:1, 4-16:1) phospholipase (1-position), mitochondrial membrane, EC 3.5.1.-
   H2O + cardiolipin (1-18:0, 2-16:1, 3-16:1, 4-16:1) -> H+ + monolysocardiolipin (2-16:1, 3-16:1, 4-16:1) + stearate  (mitochondrial membrane)
   Genes: CLD1
   Evidence: PMID 22345606

120. CL synthase (1-18:1, 2-16:1, 3-16:1, 4-16:1), mitochondrial membrane, EC 2.7.8.41
   CDP-diacylglycerol (1-18:1, 2-16:1) + phosphatidylglycerol (1-16:1, 2-16:1) -> 2 H+ + CMP + cardiolipin (1-18:1, 2-16:1, 3-16:1, 4-16:1)  (mitochondrial membrane)
   Genes: CRD1
   Evidence: PMID 22345606
   Note: model.S(1588,1259) curated (PR #222)

121. CL synthase (1-16:0, 2-18:1, 3-16:1, 4-16:1), mitochondrial membrane, EC 2.7.8.41
   CDP-diacylglycerol (1-16:0, 2-18:1) + phosphatidylglycerol (1-16:1, 2-16:1) -> 2 H+ + CMP + cardiolipin (1-16:0, 2-18:1, 3-16:1, 4-16:1)  (mitochondrial membrane)
   Genes: CRD1
   Evidence: PMID 22345606
   Note: model.S(1588,1265) curated (PR #222)

122. CL synthase (1-16:1, 2-18:1, 3-16:1, 4-16:1), mitochondrial membrane, EC 2.7.8.41
   CDP-diacylglycerol (1-16:1, 2-18:1) + phosphatidylglycerol (1-16:1, 2-16:1) -> 2 H+ + CMP + cardiolipin (1-16:1, 2-18:1, 3-16:1, 4-16:1)  (mitochondrial membrane)
   Genes: CRD1
   Evidence: PMID 22345606
   Note: model.S(1588,1271) curated (PR #222)

123. PG phospholipase C (1-16:1, 2-16:1), mitochondrial membrane, EC 3.1.4.-
   H2O + phosphatidylglycerol (1-16:1, 2-16:1) -> 2 H+ + glycerol 3-phosphate + diglyceride (1-16:1, 2-16:1)  (mitochondrial membrane)
   Genes: PGC1
   Evidence: PMID 22345606
   Note: model.S(1588,1773) curated (PR #222)

124. PGP phosphatase (1-18:0, 2-16:1), mitochondrial membrane, EC 3.1.3.27
   3-(3-sn-phosphatidyl)-sn-glycerol 1-phosphate (1-18:0, 2-16:1) + H2O -> 2 H+ + phosphate + phosphatidylglycerol (1-18:0, 2-16:1)  (mitochondrial membrane)
   Genes: GEP4
   Evidence: PMID 22345606
   Note: model.S(1588,1236) curated (PR #222)

125. CL synthase (1-16:0, 2-16:1, 3-18:0, 4-16:1), mitochondrial membrane, EC 2.7.8.41
   CDP-diacylglycerol (1-16:0, 2-16:1) + phosphatidylglycerol (1-18:0, 2-16:1) -> 2 H+ + CMP + cardiolipin (1-16:0, 2-16:1, 3-18:0, 4-16:1)  (mitochondrial membrane)
   Genes: CRD1
   Evidence: PMID 22345606
   Note: model.S(1588,1242) curated (PR #222)

126. CL synthase (1-16:1, 2-16:1, 3-18:0, 4-16:1), mitochondrial membrane, EC 2.7.8.41
   CDP-diacylglycerol (1-16:1, 2-16:1) + phosphatidylglycerol (1-18:0, 2-16:1) -> 2 H+ + CMP + cardiolipin (1-16:1, 2-16:1, 3-18:0, 4-16:1)  (mitochondrial membrane)
   Genes: CRD1
   Evidence: PMID 22345606
   Note: model.S(1588,1248) curated (PR #222)

127. CL synthase (1-18:0, 2-16:1, 3-18:0, 4-16:1), mitochondrial membrane, EC 2.7.8.41
   CDP-diacylglycerol (1-18:0, 2-16:1) + phosphatidylglycerol (1-18:0, 2-16:1) -> 2 H+ + CMP + cardiolipin (1-18:0, 2-16:1, 3-18:0, 4-16:1)  (mitochondrial membrane)
   Genes: CRD1
   Evidence: PMID 22345606
   Note: model.S(1588,1254) curated (PR #222)

128. CL synthase (1-18:1, 2-16:1, 3-18:0, 4-16:1), mitochondrial membrane, EC 2.7.8.41
   CDP-diacylglycerol (1-18:1, 2-16:1) + phosphatidylglycerol (1-18:0, 2-16:1) -> 2 H+ + CMP + cardiolipin (1-18:1, 2-16:1, 3-18:0, 4-16:1)  (mitochondrial membrane)
   Genes: CRD1
   Evidence: PMID 22345606
   Note: model.S(1588,1260) curated (PR #222)

129. CL synthase (1-16:0, 2-18:1, 3-18:0, 4-16:1), mitochondrial membrane, EC 2.7.8.41
   CDP-diacylglycerol (1-16:0, 2-18:1) + phosphatidylglycerol (1-18:0, 2-16:1) -> 2 H+ + CMP + cardiolipin (1-16:0, 2-18:1, 3-18:0, 4-16:1)  (mitochondrial membrane)
   Genes: CRD1
   Evidence: PMID 22345606
   Note: model.S(1588,1266) curated (PR #222)

130. CL synthase (1-16:1, 2-18:1, 3-18:0, 4-16:1), mitochondrial membrane, EC 2.7.8.41
   CDP-diacylglycerol (1-16:1, 2-18:1) + phosphatidylglycerol (1-18:0, 2-16:1) -> 2 H+ + CMP + cardiolipin (1-16:1, 2-18:1, 3-18:0, 4-16:1)  (mitochondrial membrane)
   Genes: CRD1
   Evidence: PMID 22345606
   Note: model.S(1588,1272) curated (PR #222)

131. PG phospholipase C (1-18:0, 2-16:1), mitochondrial membrane, EC 3.1.4.-
   H2O + phosphatidylglycerol (1-18:0, 2-16:1) -> 2 H+ + glycerol 3-phosphate + diglyceride (1-18:0, 2-16:1)  (mitochondrial membrane)
   Genes: PGC1
   Evidence: PMID 22345606
   Note: model.S(1588,1774) curated (PR #222)

132. PGP phosphatase (1-18:1, 2-16:1), mitochondrial membrane, EC 3.1.3.27
   3-(3-sn-phosphatidyl)-sn-glycerol 1-phosphate (1-18:1, 2-16:1) + H2O -> 2 H+ + phosphate + phosphatidylglycerol (1-18:1, 2-16:1)  (mitochondrial membrane)
   Genes: GEP4
   Evidence: PMID 22345606
   Note: model.S(1588,1237) curated (PR #222)

133. CL synthase (1-16:0, 2-16:1, 3-18:1, 4-16:1), mitochondrial membrane, EC 2.7.8.41
   CDP-diacylglycerol (1-16:0, 2-16:1) + phosphatidylglycerol (1-18:1, 2-16:1) -> 2 H+ + CMP + cardiolipin (1-16:0, 2-16:1, 3-18:1, 4-16:1)  (mitochondrial membrane)
   Genes: CRD1
   Evidence: PMID 22345606
   Note: model.S(1588,1243) curated (PR #222)

134. CL synthase (1-16:1, 2-16:1, 3-18:1, 4-16:1), mitochondrial membrane, EC 2.7.8.41
   CDP-diacylglycerol (1-16:1, 2-16:1) + phosphatidylglycerol (1-18:1, 2-16:1) -> 2 H+ + CMP + cardiolipin (1-16:1, 2-16:1, 3-18:1, 4-16:1)  (mitochondrial membrane)
   Genes: CRD1
   Evidence: PMID 22345606
   Note: model.S(1588,1249) curated (PR #222)

135. CL synthase (1-18:0, 2-16:1, 3-18:1, 4-16:1), mitochondrial membrane, EC 2.7.8.41
   CDP-diacylglycerol (1-18:0, 2-16:1) + phosphatidylglycerol (1-18:1, 2-16:1) -> 2 H+ + CMP + cardiolipin (1-18:0, 2-16:1, 3-18:1, 4-16:1)  (mitochondrial membrane)
   Genes: CRD1
   Evidence: PMID 22345606
   Note: model.S(1588,1255) curated (PR #222)

136. CL synthase (1-18:1, 2-16:1, 3-18:1, 4-16:1), mitochondrial membrane, EC 2.7.8.41
   CDP-diacylglycerol (1-18:1, 2-16:1) + phosphatidylglycerol (1-18:1, 2-16:1) -> 2 H+ + CMP + cardiolipin (1-18:1, 2-16:1, 3-18:1, 4-16:1)  (mitochondrial membrane)
   Genes: CRD1
   Evidence: PMID 22345606
   Note: model.S(1588,1261) curated (PR #222)

137. CL synthase (1-16:0, 2-18:1, 3-18:1, 4-16:1), mitochondrial membrane, EC 2.7.8.41
   CDP-diacylglycerol (1-16:0, 2-18:1) + phosphatidylglycerol (1-18:1, 2-16:1) -> 2 H+ + CMP + cardiolipin (1-16:0, 2-18:1, 3-18:1, 4-16:1)  (mitochondrial membrane)
   Genes: CRD1
   Evidence: PMID 22345606
   Note: model.S(1588,1267) curated (PR #222)

138. CL synthase (1-16:1, 2-18:1, 3-18:1, 4-16:1), mitochondrial membrane, EC 2.7.8.41
   CDP-diacylglycerol (1-16:1, 2-18:1) + phosphatidylglycerol (1-18:1, 2-16:1) -> 2 H+ + CMP + cardiolipin (1-16:1, 2-18:1, 3-18:1, 4-16:1)  (mitochondrial membrane)
   Genes: CRD1
   Evidence: PMID 22345606
   Note: model.S(1588,1273) curated (PR #222)

139. PG phospholipase C (1-18:1, 2-16:1), mitochondrial membrane, EC 3.1.4.-
   H2O + phosphatidylglycerol (1-18:1, 2-16:1) -> 2 H+ + glycerol 3-phosphate + diglyceride (1-18:1, 2-16:1)  (mitochondrial membrane)
   Genes: PGC1
   Evidence: PMID 22345606
   Note: model.S(1588,1775) curated (PR #222)

140. PGP phosphatase (1-16:0, 2-18:1), mitochondrial membrane, EC 3.1.3.27
   3-(3-sn-phosphatidyl)-sn-glycerol 1-phosphate (1-16:0, 2-18:1) + H2O -> 2 H+ + phosphate + phosphatidylglycerol (1-16:0, 2-18:1)  (mitochondrial membrane)
   Genes: GEP4
   Evidence: PMID 22345606
   Note: model.S(1588,1238) curated (PR #222)

141. CL synthase (1-16:0, 2-16:1, 3-16:0, 4-18:1), mitochondrial membrane, EC 2.7.8.41
   CDP-diacylglycerol (1-16:0, 2-16:1) + phosphatidylglycerol (1-16:0, 2-18:1) -> 2 H+ + CMP + cardiolipin (1-16:0, 2-16:1, 3-16:0, 4-18:1)  (mitochondrial membrane)
   Genes: CRD1
   Evidence: PMID 22345606
   Note: model.S(1588,1244) curated (PR #222)

142. CL (1-16:0, 2-16:1, 3-16:0, 4-18:1) phospholipase (1-position), mitochondrial membrane, EC 3.5.1.-
   H2O + cardiolipin (1-16:0, 2-16:1, 3-16:0, 4-18:1) -> H+ + palmitate + monolysocardiolipin (2-16:1, 3-16:0, 4-18:1)  (mitochondrial membrane)
   Genes: CLD1
   Evidence: PMID 22345606

143. CL synthase (1-16:1, 2-16:1, 3-16:0, 4-18:1), mitochondrial membrane, EC 2.7.8.41
   CDP-diacylglycerol (1-16:1, 2-16:1) + phosphatidylglycerol (1-16:0, 2-18:1) -> 2 H+ + CMP + cardiolipin (1-16:1, 2-16:1, 3-16:0, 4-18:1)  (mitochondrial membrane)
   Genes: CRD1
   Evidence: PMID 22345606
   Note: model.S(1588,1250) curated (PR #222)

144. CL (1-16:1, 2-16:1, 3-16:0, 4-18:1) phospholipase (3-position), mitochondrial membrane, EC 3.5.1.-
   H2O + cardiolipin (1-16:1, 2-16:1, 3-16:0, 4-18:1) -> H+ + palmitate + monolysocardiolipin (1-16:1, 2-16:1, 4-18:1)  (mitochondrial membrane)
   Genes: CLD1
   Evidence: PMID 22345606

145. CL synthase (1-18:0, 2-16:1, 3-16:0, 4-18:1), mitochondrial membrane, EC 2.7.8.41
   CDP-diacylglycerol (1-18:0, 2-16:1) + phosphatidylglycerol (1-16:0, 2-18:1) -> 2 H+ + CMP + cardiolipin (1-18:0, 2-16:1, 3-16:0, 4-18:1)  (mitochondrial membrane)
   Genes: CRD1
   Evidence: PMID 22345606
   Note: model.S(1588,1256) curated (PR #222)

146. CL synthase (1-18:1, 2-16:1, 3-16:0, 4-18:1), mitochondrial membrane, EC 2.7.8.41
   CDP-diacylglycerol (1-18:1, 2-16:1) + phosphatidylglycerol (1-16:0, 2-18:1) -> 2 H+ + CMP + cardiolipin (1-18:1, 2-16:1, 3-16:0, 4-18:1)  (mitochondrial membrane)
   Genes: CRD1
   Evidence: PMID 22345606
   Note: model.S(1588,1262) curated (PR #222)

147. CL synthase (1-16:0, 2-18:1, 3-16:0, 4-18:1), mitochondrial membrane, EC 2.7.8.41
   CDP-diacylglycerol (1-16:0, 2-18:1) + phosphatidylglycerol (1-16:0, 2-18:1) -> 2 H+ + CMP + cardiolipin (1-16:0, 2-18:1, 3-16:0, 4-18:1)  (mitochondrial membrane)
   Genes: CRD1
   Evidence: PMID 22345606
   Note: model.S(1588,1268) curated (PR #222)

148. CL synthase (1-16:1, 2-18:1, 3-16:0, 4-18:1), mitochondrial membrane, EC 2.7.8.41
   CDP-diacylglycerol (1-16:1, 2-18:1) + phosphatidylglycerol (1-16:0, 2-18:1) -> 2 H+ + CMP + cardiolipin (1-16:1, 2-18:1, 3-16:0, 4-18:1)  (mitochondrial membrane)
   Genes: CRD1
   Evidence: PMID 22345606
   Note: model.S(1588,1274) curated (PR #222)

149. PG phospholipase C (1-16:0, 2-18:1), mitochondrial membrane, EC 3.1.4.-
   H2O + phosphatidylglycerol (1-16:0, 2-18:1) -> 2 H+ + glycerol 3-phosphate + diglyceride (1-16:0, 2-18:1)  (mitochondrial membrane)
   Genes: PGC1
   Evidence: PMID 22345606
   Note: model.S(1588,1776) curated (PR #222)

150. PGP phosphatase (1-16:1, 2-18:1), mitochondrial membrane, EC 3.1.3.27
   3-(3-sn-phosphatidyl)-sn-glycerol 1-phosphate (1-16:1, 2-18:1) + H2O -> 2 H+ + phosphate + phosphatidylglycerol (1-16:1, 2-18:1)  (mitochondrial membrane)
   Genes: GEP4
   Evidence: PMID 22345606
   Note: model.S(1588,1239) curated (PR #222)

151. CL synthase (1-16:0, 2-16:1, 3-16:1, 4-18:1), mitochondrial membrane, EC 2.7.8.41
   CDP-diacylglycerol (1-16:0, 2-16:1) + phosphatidylglycerol (1-16:1, 2-18:1) -> 2 H+ + CMP + cardiolipin (1-16:0, 2-16:1, 3-16:1, 4-18:1)  (mitochondrial membrane)
   Genes: CRD1
   Evidence: PMID 22345606
   Note: model.S(1588,1245) curated (PR #222)

152. CL synthase (1-16:1, 2-16:1, 3-16:1, 4-18:1), mitochondrial membrane, EC 2.7.8.41
   CDP-diacylglycerol (1-16:1, 2-16:1) + phosphatidylglycerol (1-16:1, 2-18:1) -> 2 H+ + CMP + cardiolipin (1-16:1, 2-16:1, 3-16:1, 4-18:1)  (mitochondrial membrane)
   Genes: CRD1
   Evidence: PMID 22345606
   Note: model.S(1588,1251) curated (PR #222)

153. CL synthase (1-18:0, 2-16:1, 3-16:1, 4-18:1), mitochondrial membrane, EC 2.7.8.41
   CDP-diacylglycerol (1-18:0, 2-16:1) + phosphatidylglycerol (1-16:1, 2-18:1) -> 2 H+ + CMP + cardiolipin (1-18:0, 2-16:1, 3-16:1, 4-18:1)  (mitochondrial membrane)
   Genes: CRD1
   Evidence: PMID 22345606
   Note: model.S(1588,1257) curated (PR #222)

154. CL synthase (1-18:1, 2-16:1, 3-16:1, 4-18:1), mitochondrial membrane, EC 2.7.8.41
   CDP-diacylglycerol (1-18:1, 2-16:1) + phosphatidylglycerol (1-16:1, 2-18:1) -> 2 H+ + CMP + cardiolipin (1-18:1, 2-16:1, 3-16:1, 4-18:1)  (mitochondrial membrane)
   Genes: CRD1
   Evidence: PMID 22345606
   Note: model.S(1588,1263) curated (PR #222)

155. CL synthase (1-16:0, 2-18:1, 3-16:1, 4-18:1), mitochondrial membrane, EC 2.7.8.41
   CDP-diacylglycerol (1-16:0, 2-18:1) + phosphatidylglycerol (1-16:1, 2-18:1) -> 2 H+ + CMP + cardiolipin (1-16:0, 2-18:1, 3-16:1, 4-18:1)  (mitochondrial membrane)
   Genes: CRD1
   Evidence: PMID 22345606
   Note: model.S(1588,1269) curated (PR #222)

156. CL synthase (1-16:1, 2-18:1, 3-16:1, 4-18:1), mitochondrial membrane, EC 2.7.8.41
   CDP-diacylglycerol (1-16:1, 2-18:1) + phosphatidylglycerol (1-16:1, 2-18:1) -> 2 H+ + CMP + cardiolipin (1-16:1, 2-18:1, 3-16:1, 4-18:1)  (mitochondrial membrane)
   Genes: CRD1
   Evidence: PMID 22345606
   Note: model.S(1588,1275) curated (PR #222)

157. PG phospholipase C (1-16:1, 2-18:1), mitochondrial membrane, EC 3.1.4.-
   H2O + phosphatidylglycerol (1-16:1, 2-18:1) -> 2 H+ + glycerol 3-phosphate + diglyceride (1-16:1, 2-18:1)  (mitochondrial membrane)
   Genes: PGC1
   Evidence: PMID 22345606
   Note: model.S(1588,1777) curated (PR #222)

158. lysoPC acyltransferase (1-16:1, 2-16:1), mitochondrial membrane
   1-acylglycerophosphocholine (16:1) + palmitoleoyl-CoA(4-) -> phosphatidylcholine (1-16:1, 2-16:1) + coenzyme A  (mitochondrial membrane)

159. lysoPC acyltransferase (1-16:1, 2-18:1), mitochondrial membrane
   1-acylglycerophosphocholine (16:1) + oleoyl-CoA -> phosphatidylcholine (1-16:1, 2-18:1) + coenzyme A  (mitochondrial membrane)

160. PE phospholipase B (1-16:0, 2-16:1), cell envelope, EC 3.1.1.5
   H2O + phosphatidylethanolamine (1-16:0, 2-16:1) -> H+ + palmitoleate + 1-acylglycerophosphoethanolamine (16:0)  (cell envelope)
   Genes: PLB2 or PLB1
   Evidence: PMID 22345606

161. LPE phospholipase B (16:0), cell envelope, EC 3.1.1.5
   H2O + 1-acylglycerophosphoethanolamine (16:0) -> H+ + palmitate + sn-glycero-3-phosphoethanolamine  (cell envelope)
   Genes: PLB2 or PLB1
   Evidence: PMID 22345606

162. PE phospholipase B (1-16:1, 2-16:1), cell envelope, EC 3.1.1.5
   H2O + phosphatidylethanolamine (1-16:1, 2-16:1) -> H+ + palmitoleate + 1-acylglycerophosphoethanolamine (16:1)  (cell envelope)
   Genes: PLB2 or PLB1
   Evidence: PMID 22345606

163. LPE phospholipase B (16:1), cell envelope, EC 3.1.1.5
   H2O + 1-acylglycerophosphoethanolamine (16:1) -> H+ + palmitoleate + sn-glycero-3-phosphoethanolamine  (cell envelope)
   Genes: PLB2 or PLB1
   Evidence: PMID 22345606

164. PE phospholipase B (1-18:0, 2-16:1), cell envelope, EC 3.1.1.5
   H2O + phosphatidylethanolamine (1-18:0, 2-16:1) -> H+ + palmitoleate + 1-acylglycerophosphoethanolamine (18:0)  (cell envelope)
   Genes: PLB2 or PLB1
   Evidence: PMID 22345606

165. LPE phospholipase B (18:0), cell envelope, EC 3.1.1.5
   H2O + 1-acylglycerophosphoethanolamine (18:0) -> H+ + stearate + sn-glycero-3-phosphoethanolamine  (cell envelope)
   Genes: PLB2 or PLB1
   Evidence: PMID 22345606

166. PE phospholipase B (1-18:1, 2-16:1), cell envelope, EC 3.1.1.5
   H2O + phosphatidylethanolamine (1-18:1, 2-16:1) -> H+ + palmitoleate + 1-acylglycerophosphoethanolamine (18:1)  (cell envelope)
   Genes: PLB2 or PLB1
   Evidence: PMID 22345606

167. LPE phospholipase B (18:1), cell envelope, EC 3.1.1.5
   H2O + 1-acylglycerophosphoethanolamine (18:1) -> H+ + oleate + sn-glycero-3-phosphoethanolamine  (cell envelope)
   Genes: PLB2 or PLB1
   Evidence: PMID 22345606

168. PE phospholipase B (1-16:0, 2-18:1), cell envelope, EC 3.1.1.5
   H2O + phosphatidylethanolamine (1-16:0, 2-18:1) -> H+ + oleate + 1-acylglycerophosphoethanolamine (16:0)  (cell envelope)
   Genes: PLB2 or PLB1
   Evidence: PMID 22345606

169. PE phospholipase B (1-16:1, 2-18:1), cell envelope, EC 3.1.1.5
   H2O + phosphatidylethanolamine (1-16:1, 2-18:1) -> H+ + oleate + 1-acylglycerophosphoethanolamine (16:1)  (cell envelope)
   Genes: PLB2 or PLB1
   Evidence: PMID 22345606

170. PE phospholipase B (1-18:0, 2-18:1), cell envelope, EC 3.1.1.5
   H2O + phosphatidylethanolamine (1-18:0, 2-18:1) -> H+ + oleate + 1-acylglycerophosphoethanolamine (18:0)  (cell envelope)
   Genes: PLB2 or PLB1
   Evidence: PMID 22345606

171. PE phospholipase B (1-18:1, 2-18:1), cell envelope, EC 3.1.1.5
   H2O + phosphatidylethanolamine (1-18:1, 2-18:1) -> H+ + oleate + 1-acylglycerophosphoethanolamine (18:1)  (cell envelope)
   Genes: PLB2 or PLB1
   Evidence: PMID 22345606

172. PS phospholipase B (1-16:0, 2-16:1), cell envelope, EC 3.1.1.5
   H2O + phosphatidyl-L-serine (1-16:0, 2-16:1) -> H+ + palmitoleate + 1-acylglycerophosphoserine (16:0)  (cell envelope)
   Genes: PLB2 or PLB3
   Evidence: PMID 22345606

173. LPS phospholipase B (16:0), cell envelope, EC 3.1.1.5
   H2O + 1-acylglycerophosphoserine (16:0) -> H+ + palmitate + sn-glycero-3-phosphoserine  (cell envelope)
   Genes: PLB2 or PLB3
   Evidence: PMID 22345606

174. PS phospholipase B (1-16:1, 2-16:1), cell envelope, EC 3.1.1.5
   H2O + phosphatidyl-L-serine (1-16:1, 2-16:1) -> H+ + palmitoleate + 1-acylglycerophosphoserine (16:1)  (cell envelope)
   Genes: PLB2 or PLB3
   Evidence: PMID 22345606

175. LPS phospholipase B (16:1), cell envelope, EC 3.1.1.5
   H2O + 1-acylglycerophosphoserine (16:1) -> H+ + palmitoleate + sn-glycero-3-phosphoserine  (cell envelope)
   Genes: PLB2 or PLB3
   Evidence: PMID 22345606

176. PS phospholipase B (1-18:0, 2-16:1), cell envelope, EC 3.1.1.5
   H2O + phosphatidyl-L-serine (1-18:0, 2-16:1) -> H+ + palmitoleate + 1-acylglycerophosphoserine (18:0)  (cell envelope)
   Genes: PLB2 or PLB3
   Evidence: PMID 22345606

177. LPS phospholipase B (18:0), cell envelope, EC 3.1.1.5
   H2O + 1-acylglycerophosphoserine (18:0) -> H+ + stearate + sn-glycero-3-phosphoserine  (cell envelope)
   Genes: PLB2 or PLB3
   Evidence: PMID 22345606

178. PS phospholipase B (1-18:1, 2-16:1), cell envelope, EC 3.1.1.5
   H2O + phosphatidyl-L-serine (1-18:1, 2-16:1) -> H+ + palmitoleate + 1-acylglycerophosphoserine (18:1)  (cell envelope)
   Genes: PLB2 or PLB3
   Evidence: PMID 22345606

179. LPS phospholipase B (18:1), cell envelope, EC 3.1.1.5
   H2O + 1-acylglycerophosphoserine (18:1) -> H+ + oleate + sn-glycero-3-phosphoserine  (cell envelope)
   Genes: PLB2 or PLB3
   Evidence: PMID 22345606

180. PS phospholipase B (1-16:0, 2-18:1), cell envelope, EC 3.1.1.5
   H2O + phosphatidyl-L-serine (1-16:0, 2-18:1) -> H+ + oleate + 1-acylglycerophosphoserine (16:0)  (cell envelope)
   Genes: PLB2 or PLB3
   Evidence: PMID 22345606

181. PS phospholipase B (1-16:1, 2-18:1), cell envelope, EC 3.1.1.5
   H2O + phosphatidyl-L-serine (1-16:1, 2-18:1) -> H+ + oleate + 1-acylglycerophosphoserine (16:1)  (cell envelope)
   Genes: PLB2 or PLB3
   Evidence: PMID 22345606

182. PS phospholipase B (1-18:0, 2-18:1), cell envelope, EC 3.1.1.5
   H2O + phosphatidyl-L-serine (1-18:0, 2-18:1) -> H+ + oleate + 1-acylglycerophosphoserine (18:0)  (cell envelope)
   Genes: PLB2 or PLB3
   Evidence: PMID 22345606

183. PS phospholipase B (1-18:1, 2-18:1), cell envelope, EC 3.1.1.5
   H2O + phosphatidyl-L-serine (1-18:1, 2-18:1) -> H+ + oleate + 1-acylglycerophosphoserine (18:1)  (cell envelope)
   Genes: PLB2 or PLB3
   Evidence: PMID 22345606

184. PC phospholipase D (1-16:0, 2-16:1), cell envelope, EC 3.1.4.4
   H+ + phosphatidylcholine (1-16:0, 2-16:1) + H2O -> choline + phosphatidate (1-16:0, 2-16:1)  (cell envelope)
   Genes: SPO14
   Evidence: PMID 22345606
   Note: model.S(600,1778) curated (PR #222)

185. PC phospholipase D (1-18:0, 2-18:1), cell envelope, EC 3.1.4.4
   H+ + H2O + phosphatidylcholine (1-18:0, 2-18:1) -> choline + phosphatidate (1-18:0, 2-18:1)  (cell envelope)
   Genes: SPO14
   Evidence: PMID 22345606
   Note: model.S(600,1784) curated (PR #222)

186. Putative esterase YMR210W (EC 3.1.1.-)
   H2O + 1-oleoyl-sn-glycerol -> glycerol + H+ + oleate  (cytoplasm)
   Genes: MGL2
   Note: added after new annotation (PR #142)

Subsystem: Glycerophospholipid metabolism